# Metabolic pathways - Metapseudomonas otitidis (part 6 of 10)
KEGG pathway poj01100
Organism: Metapseudomonas otitidis (Prokaryotes > Bacteria > other Gammaproteobacteria > Metapseudomonas)
The steps and any description are KEGG's general ones. This genome's genes are matched to them by orthology.

## Ubiquinone biosynthesis, O2-independent, prokaryotes, chorismate (+ polyprenyl-PP) => ubiquinol (module M00989, partly present)
Step 6: 2-Polyprenyl-6-methoxyphenol <=> 2-Methoxy-6-all-trans-polyprenyl-1,4-benzoquinol. 2-Polyprenyl-6-methoxyphenol + Prephenate + Acceptor <=> 2-Methoxy-6-all-trans-polyprenyl-1,4-benzoquinol + Phenylpyruvate + CO2 + Reduced acceptor (R13440, EC 1.97.1.15). Catalysed by 2-(all-trans-polyprenyl)phenol 6-hydroxylase (prephenate) UbiU: PtoMrB4_28550; 2-(all-trans-polyprenyl)phenol 6-hydroxylase (prephenate) UbiV: PtoMrB4_28540.
Step 7: 2-Methoxy-6-all-trans-polyprenyl-1,4-benzoquinol <=> 5-Methoxy-2-methyl-3-(all-trans-polyprenyl)benzene-1,4-diol. Reaction R09737 (ubiE), as in step 7 of module M00117.
Step 8: 5-Methoxy-2-methyl-3-(all-trans-polyprenyl)benzene-1,4-diol <=> 3-Demethylubiquinol. 5-Methoxy-2-methyl-3-(all-trans-polyprenyl)benzene-1,4-diol + Prephenate + Acceptor <=> 3-Demethylubiquinol + Phenylpyruvate + CO2 + Reduced acceptor (R13441, EC 1.97.1.15). Catalysed by 2-(all-trans-polyprenyl)phenol 6-hydroxylase (prephenate) UbiU: PtoMrB4_28550; 2-(all-trans-polyprenyl)phenol 6-hydroxylase (prephenate) UbiV: PtoMrB4_28540.
Step 9: 3-Demethylubiquinol <=> Ubiquinol. Reaction R12657 (ubiG), as in step 9 of module M00117.

## NAD biosynthesis, tryptophan => quinolinate => NAD (module M00912, partly present)
Step 1: L-Tryptophan <=> L-Formylkynurenine. L-Tryptophan + Oxygen <=> L-Formylkynurenine (R00678, EC 1.13.11.11). Catalysed by tryptophan 2,3-dioxygenase: kynA (PtoMrB4_26860).
Step 2: L-Formylkynurenine <=> L-Kynurenine. L-Formylkynurenine + H2O <=> Formate + L-Kynurenine (R01959, EC 3.5.1.9). Catalysed by arylformamidase: kynB (PtoMrB4_34430).
Step 3: L-Kynurenine <=> 3-Hydroxy-L-kynurenine. L-Kynurenine + Oxygen + NADPH + H+ <=> 3-Hydroxy-L-kynurenine + NADP+ + H2O (R01960, EC 1.14.13.9). Catalysed by kynurenine 3-monooxygenase: kmo (PtoMrB4_26850).
Step 4: 3-Hydroxy-L-kynurenine <=> 3-Hydroxyanthranilate. 3-Hydroxy-L-kynurenine + H2O <=> 3-Hydroxyanthranilate + L-Alanine (R02668, EC 3.7.1.3). Catalysed by kynureninase: kynU (PtoMrB4_34420).
Step 5: 3-Hydroxyanthranilate <=> 2-Amino-3-carboxymuconate semialdehyde. Reaction R02665. No gene is listed for this step.
Step 6: 2-Amino-3-carboxymuconate semialdehyde <=> Quinolinate. Quinolinate + H2O <=> 2-Amino-3-carboxymuconate semialdehyde (R04293). Non-enzymatic.
Step 7: Quinolinate <=> Nicotinate D-ribonucleotide. Reaction R03348 (PtoMrB4_11330), as in step 3 of module M00115.
Step 8: Nicotinate D-ribonucleotide <=> Deamino-NAD+. Reaction R03005 (nadD, PtoMrB4_15010), as in step 4 of module M00115.
Step 9: Deamino-NAD+ <=> NAD+. Reaction R00189 (nadE), as in step 5 of module M00115.

## Thiamine biosynthesis, prokaryotes, AIR (+ DXP/glycine) => TMP/TPP (module M00895, partly present)
Step 1: Sulfur-carrier protein <=> Adenylyl-[sulfur-carrier protein]. Reaction R07459. No gene is listed for this step.
Step 2: Adenylyl-[sulfur-carrier protein] <=> Thiocarboxy-[sulfur-carrier protein]. [Enzyme]-S-sulfanylcysteine + Adenylyl-[sulfur-carrier protein] + Reduced acceptor <=> AMP + Thiocarboxy-[sulfur-carrier protein] + [Enzyme]-cysteine + Acceptor (R07461, EC 2.8.1.4). Catalysed by tRNA uracil 4-sulfurtransferase: thiI (PtoMrB4_52710).
Step 3: New starting compound: Glycine <=> Iminoglycine. Glycine + Oxygen <=> Iminoglycine + Hydrogen peroxide (R07463, EC 1.4.3.19). Catalysed by glycine oxidase: PtoMrB4_10900.
Step 4: 1-Deoxy-D-xylulose 5-phosphate + Iminoglycine + Thiocarboxy-[sulfur-carrier protein] <=> 2-[(2R,5Z)-2-Carboxy-4-methylthiazol-5(2H)-ylidene]ethyl phosphate. 1-Deoxy-D-xylulose 5-phosphate + Iminoglycine + Thiocarboxy-[sulfur-carrier protein] <=> 2-[(2R,5Z)-2-Carboxy-4-methylthiazol-5(2H)-ylidene]ethyl phosphate + Sulfur-carrier protein + 2 H2O (R10247, EC 2.8.1.10). Catalysed by thiazole synthase: thiG (PtoMrB4_03650).
Step 5: 2-[(2R,5Z)-2-Carboxy-4-methylthiazol-5(2H)-ylidene]ethyl phosphate <=> 2-(2-Carboxy-4-methylthiazol-5-yl)ethyl phosphate. Reaction R09977. No gene is listed for this step.
Step 6: New starting compound: Aminoimidazole ribotide <=> 4-Amino-2-methyl-5-(phosphooxymethyl)pyrimidine. Aminoimidazole ribotide + S-Adenosyl-L-methionine <=> 4-Amino-2-methyl-5-(phosphooxymethyl)pyrimidine + 5'-Deoxyadenosine + L-Methionine + Formate + CO (R03472, EC 4.1.99.17). Catalysed by phosphomethylpyrimidine synthase: thiC (PtoMrB4_50970).
Step 7: 4-Amino-2-methyl-5-(phosphooxymethyl)pyrimidine <=> 4-Amino-5-hydroxymethyl-2-methylpyrimidine diphosphate. ATP + 4-Amino-2-methyl-5-(phosphooxymethyl)pyrimidine <=> ADP + 4-Amino-5-hydroxymethyl-2-methylpyrimidine diphosphate (R04509, EC 2.7.4.7). Catalysed by hydroxymethylpyrimidine/phosphomethylpyrimidine kinase: thiD (PtoMrB4_09560).
Step 8: 4-Amino-5-hydroxymethyl-2-methylpyrimidine diphosphate + 2-(2-Carboxy-4-methylthiazol-5-yl)ethyl phosphate <=> Thiamin monophosphate. 4-Amino-5-hydroxymethyl-2-methylpyrimidine diphosphate + 2-(2-Carboxy-4-methylthiazol-5-yl)ethyl phosphate <=> Thiamin monophosphate + Diphosphate + CO2 (R10712, EC 2.5.1.3). Catalysed by thiamine-phosphate pyrophosphorylase: thiE (PtoMrB4_09550).
Step 9: Thiamin monophosphate <=> Thiamin diphosphate. ATP + Thiamin monophosphate <=> ADP + Thiamin diphosphate (R00617, EC 2.7.4.16). Catalysed by thiamine-monophosphate kinase: thiL (PtoMrB4_08420).

## De novo pyrimidine biosynthesis, glutamine (+ PRPP) => UMP (module M00051, partly present)
Step 1: L-Glutamine <=> Carbamoyl phosphate. 2 ATP + L-Glutamine + HCO3- + H2O <=> 2 ADP + Orthophosphate + L-Glutamate + Carbamoyl phosphate (R00575, EC 6.3.5.5). Catalysed by carbamoyl-phosphate synthase large subunit: carB (PtoMrB4_48710); carbamoyl-phosphate synthase small subunit: carA (PtoMrB4_48720).
Step 2: Carbamoyl phosphate <=> N-Carbamoyl-L-aspartate. Carbamoyl phosphate + L-Aspartate <=> Orthophosphate + N-Carbamoyl-L-aspartate (R01397, EC 2.1.3.2). Catalysed by aspartate carbamoyltransferase catalytic subunit: pyrB (PtoMrB4_03870).
Step 3: N-Carbamoyl-L-aspartate <=> (S)-Dihydroorotate. (S)-Dihydroorotate + H2O <=> N-Carbamoyl-L-aspartate (R01993, EC 3.5.2.3). Catalysed by dihydroorotase: pyrC' (PtoMrB4_03860), pyrC (PtoMrB4_13970), pyrQ (PtoMrB4_47700).
Step 4: (S)-Dihydroorotate <=> Orotate. (S)-Dihydroorotate + Quinone <=> Orotate + Hydroquinone (R01868, EC 1.3.5.2). Catalysed by dihydroorotate dehydrogenase: pyrD (PtoMrB4_16510).
Step 5: Orotate + 5-Phospho-alpha-D-ribose 1-diphosphate <=> Orotidine 5'-phosphate. Orotidine 5'-phosphate + Diphosphate <=> Orotate + 5-Phospho-alpha-D-ribose 1-diphosphate (R01870, EC 2.4.2.10). Catalysed by orotate phosphoribosyltransferase: pyrE (PtoMrB4_01580).
Step 6: Orotidine 5'-phosphate <=> UMP. Orotidine 5'-phosphate <=> UMP + CO2 (R00965, EC 4.1.1.23). Catalysed by orotidine-5'-phosphate decarboxylase: pyrF (PtoMrB4_34710).

## Formaldehyde assimilation, serine pathway (module M00346, partly present)
Step 1: Glycine <=> L-Serine. Reaction R00945 (glyA1, glyA2), as in step 4 of module M00975.
Step 2: L-Serine <=> Hydroxypyruvate. Reaction R00588. No gene is listed for this step.
Step 3: Hydroxypyruvate <=> D-Glycerate. D-Glycerate + NAD+ <=> Hydroxypyruvate + NADH + H+ (R01388, EC 1.1.1.29). Catalysed by glycerate dehydrogenase: hprA (PtoMrB4_47180).
Step 4: D-Glycerate <=> 2-Phospho-D-glycerate. D-Glycerate + ATP <=> 2-Phospho-D-glycerate + ADP (R08572, EC 2.7.1.165). Catalysed by glycerate 2-kinase: PtoMrB4_35810.
Step 5: 2-Phospho-D-glycerate <=> Phosphoenolpyruvate. Reaction R00658 (eno), as in step 2 of module M00003.
Step 6: Phosphoenolpyruvate <=> Oxaloacetate. Reaction R00345 (ppc), as in step 3 of module M00173.
Step 7: Oxaloacetate <=> (S)-Malate. Reaction R00342. No gene is listed for this step.
Step 8: (S)-Malate <=> L-Malyl-CoA. Reaction R01256. No gene is listed for this step.
Step 9: L-Malyl-CoA <=> Glyoxylate. Reaction R00473. No gene is listed for this step.
Step 10: Glyoxylate <=> Glycine. Reaction R00588. No gene is listed for this step.

## Glyoxylate cycle (module M00012, partly present)
Step 1: Acetyl-CoA + Oxaloacetate <=> Citrate. Reaction R00351 (gltA, prpC), as in step 1 of module M00009.
Step 2: Citrate <=> cis-Aconitate. Reaction R01325 (acnB, acnA), as in step 2 of module M00009.
Step 3: cis-Aconitate <=> Isocitrate. Reaction R01900 (acnB, acnA), as in step 2 of module M00009.
Step 4: Isocitrate <=> Glyoxylate. Isocitrate <=> Succinate + Glyoxylate (R00479, EC 4.1.3.1). Catalysed by isocitrate/methylisocitrate lyase: PtoMrB4_22720.
Step 5: Acetyl-CoA + Glyoxylate <=> (S)-Malate. (S)-Malate + CoA <=> Acetyl-CoA + H2O + Glyoxylate (R00472, EC 2.3.3.9). Catalysed by malate synthase: glcB (PtoMrB4_05110).
Step 6: (S)-Malate <=> Oxaloacetate. Reaction R00342. No gene is listed for this step.

## Trehalose biosynthesis, D-glucose-1P => trehalose (module M00565, partly present)
Step 1: D-Glucose 1-phosphate <=> ADP-glucose. Reaction R00948. No gene is listed for this step.
Step 2: ADP-glucose <=> Amylose. ADP-glucose + Amylose <=> ADP + Amylose (R02421, EC 2.4.1.21). Catalysed by starch synthase: glgA (PtoMrB4_29010).
Step 3: Amylose <=> Starch (R02110, EC 2.4.1.18). Catalysed by 1,4-alpha-glucan branching enzyme: glgB (PtoMrB4_31730).
Step 4: Starch <=> Maltodextrin. Starch + n H2O <=> (n+1) Maltodextrin (R11261, EC 3.2.1.68). Catalysed by isoamylase: PtoMrB4_29060.
Step 5: Maltodextrin <=> 1-alpha-D-[(1->4)-alpha-D-Glucosyl](n-1)-alpha-D-glucopyranoside (R01824, EC 5.4.99.15). Catalysed by (1->4)-alpha-D-glucan 1-alpha-D-glucosylmutase: PtoMrB4_29040.
Step 6: 1-alpha-D-[(1->4)-alpha-D-Glucosyl](n-1)-alpha-D-glucopyranoside <=> alpha,alpha-Trehalose. 1-alpha-D-[(1->4)-alpha-D-Glucosyl](n-1)-alpha-D-glucopyranoside + H2O <=> alpha,alpha-Trehalose + Maltodextrin (R11256, EC 3.2.1.141). Catalysed by maltooligosyltrehalose trehalohydrolase: PtoMrB4_29020.

## ADP-LDmanHep biosynthesis, sedoheptulose-7P => ADP-LDmanHep (module M00064, partly present)
Step 1: Sedoheptulose 7-phosphate <=> D-glycero-beta-D-manno-Heptose 7-phosphate (R05645, EC 5.3.1.28). Catalysed by D-sedoheptulose 7-phosphate isomerase: gmhA_1 (PtoMrB4_12330), gmhA_2 (PtoMrB4_41030).
Step 2: D-glycero-beta-D-manno-Heptose 7-phosphate <=> D-glycero-beta-D-manno-Heptose 1,7-bisphosphate. ATP + D-glycero-beta-D-manno-Heptose 7-phosphate <=> ADP + D-glycero-beta-D-manno-Heptose 1,7-bisphosphate (R05646, EC 2.7.1.167). Catalysed by D-beta-D-heptose 7-phosphate kinase / D-beta-D-heptose 1-phosphate adenosyltransferase: hldE (PtoMrB4_51260).
Step 3: D-glycero-beta-D-manno-Heptose 1,7-bisphosphate <=> D-glycero-beta-D-manno-Heptose 1-phosphate. D-glycero-beta-D-manno-Heptose 1,7-bisphosphate + H2O <=> D-glycero-beta-D-manno-Heptose 1-phosphate + Orthophosphate (R05647, EC 3.1.3.82). Catalysed by D-glycero-D-manno-heptose 1,7-bisphosphate phosphatase: gmhB (PtoMrB4_00070).
Step 4: D-glycero-beta-D-manno-Heptose 1-phosphate <=> ADP-D-glycero-beta-D-manno-heptose. ATP + D-glycero-beta-D-manno-Heptose 1-phosphate <=> Diphosphate + ADP-D-glycero-beta-D-manno-heptose (R05644, EC 2.7.7.70). Catalysed by D-beta-D-heptose 7-phosphate kinase / D-beta-D-heptose 1-phosphate adenosyltransferase: hldE.
Step 5: ADP-D-glycero-beta-D-manno-heptose <=> ADP-L-glycero-beta-D-manno-heptose. Reaction R05176. No gene is listed for this step.

## Purine degradation, xanthine => urea (module M00546, partly present)
Step 1: Xanthine <=> Urate. Reaction R02103 (xdhA, xdhB), as in step 7 of module M00958.
Step 2: Urate <=> 5-Hydroxyisourate. Reaction R02106 or R09514. No gene is listed for this step.
Step 3: 5-Hydroxyisourate <=> 5-Hydroxy-2-oxo-4-ureido-2,5-dihydro-1H-imidazole-5-carboxylate. 5-Hydroxyisourate + H2O <=> 5-Hydroxy-2-oxo-4-ureido-2,5-dihydro-1H-imidazole-5-carboxylate (R06601, EC 3.5.2.17). Catalysed by 5-hydroxyisourate hydrolase: PtoMrB4_33450, PtoMrB4_35640.
Step 4: 5-Hydroxy-2-oxo-4-ureido-2,5-dihydro-1H-imidazole-5-carboxylate <=> (S)-Allantoin. 5-Hydroxy-2-oxo-4-ureido-2,5-dihydro-1H-imidazole-5-carboxylate <=> (S)-Allantoin + CO2 (R06604, EC 4.1.1.97). Catalysed by 2-oxo-4-hydroxy-4-carboxy-5-ureidoimidazoline decarboxylase: PtoMrB4_35660.
Step 5: (S)-Allantoin <=> Allantoate. (S)-Allantoin + H2O <=> Allantoate (R02425, EC 3.5.2.5). Catalysed by allantoinase: PtoMrB4_35650.
Step 6: Allantoate <=> Urea. Reaction R02422. No gene is listed for this step.

## C10-C20 isoprenoid biosynthesis, bacteria (module M00364, partly present)
Step 1: Dimethylallyl diphosphate + Isopentenyl diphosphate <=> Geranyl diphosphate. Dimethylallyl diphosphate + Isopentenyl diphosphate <=> Diphosphate + Geranyl diphosphate (R01658, EC 2.5.1.1). Catalysed by geranylgeranyl diphosphate synthase, type II: ispA (PtoMrB4_08620).
Step 2: Geranyl diphosphate + Isopentenyl diphosphate <=> trans,trans-Farnesyl diphosphate. Geranyl diphosphate + Isopentenyl diphosphate <=> Diphosphate + trans,trans-Farnesyl diphosphate (R02003, EC 2.5.1.10). Catalysed by geranylgeranyl diphosphate synthase, type II: ispA.
Step 3: trans,trans-Farnesyl diphosphate + Isopentenyl diphosphate <=> Geranylgeranyl diphosphate. trans,trans-Farnesyl diphosphate + Isopentenyl diphosphate <=> Diphosphate + Geranylgeranyl diphosphate (R02061, EC 2.5.1.29). Catalysed by geranylgeranyl diphosphate synthase, type II: ispA.

## Methionine degradation (module M00035, partly present)
Step 1: L-Methionine <=> S-Adenosyl-L-methionine. Reaction R00177 (metK), as in step 1 of module M00034.
Step 2: S-Adenosyl-L-methionine <=> S-Adenosyl-L-homocysteine. S-Adenosyl-L-methionine + DNA cytosine <=> S-Adenosyl-L-homocysteine + 5-Methylcytosine in DNA (R04858, EC 2.1.1.37). Catalysed by DNA (cytosine-5)-methyltransferase 1: PtoMrB4_44360.
Step 3: S-Adenosyl-L-homocysteine <=> L-Homocysteine. S-Adenosyl-L-homocysteine + H2O <=> Adenosine + L-Homocysteine (R00192, EC 3.13.2.1). Catalysed by adenosylhomocysteinase: ahcY (PtoMrB4_04100).
Step 4: L-Serine + L-Homocysteine <=> L-Cystathionine. Reaction R01290. No gene is listed for this step.

## C1-unit interconversion, prokaryotes (module M00140, partly present)
Step 1: Tetrahydrofolate <=> 5,10-Methylenetetrahydrofolate. Reaction R00945 (glyA1, glyA2), as in step 4 of module M00975.
Step 2: 5,10-Methylenetetrahydrofolate <=> 5,10-Methenyltetrahydrofolate. 5,10-Methylenetetrahydrofolate + NADP+ <=> 5,10-Methenyltetrahydrofolate + NADPH (R01220, EC 1.5.1.5). Catalysed by methylenetetrahydrofolate dehydrogenase (NADP+) / methenyltetrahydrofolate cyclohydrolase: folD (PtoMrB4_37100).
Step 3: 5,10-Methenyltetrahydrofolate <=> 10-Formyltetrahydrofolate. 5,10-Methenyltetrahydrofolate + H2O <=> 10-Formyltetrahydrofolate + H+ (R01655, EC 3.5.4.9). Catalysed by methylenetetrahydrofolate dehydrogenase (NADP+) / methenyltetrahydrofolate cyclohydrolase: folD.
Step 4: 10-Formyltetrahydrofolate <=> Tetrahydrofolate. Reaction R00943. No gene is listed for this step.

## Isoleucine biosynthesis, pyruvate => 2-oxobutanoate (module M00535, partly present)
Step 1: Pyruvate <=> (R)-2-Methylmalate. Reaction R07399. No gene is listed for this step.
Step 2: (R)-2-Methylmalate <=> 2-Methylmaleate. (R)-2-Methylmalate <=> 2-Methylmaleate + H2O (R03896, EC 4.2.1.35). Catalysed by 3-isopropylmalate/(R)-2-methylmalate dehydratase large subunit: leuC_1, leuC_2; 3-isopropylmalate/(R)-2-methylmalate dehydratase small subunit: leuD_1, leuD_2.
Step 3: 2-Methylmaleate <=> D-erythro-3-Methylmalate. 2-Methylmaleate + H2O <=> D-erythro-3-Methylmalate (R03898, EC 4.2.1.35). Catalysed by 3-isopropylmalate/(R)-2-methylmalate dehydratase large subunit: leuC_1, leuC_2; 3-isopropylmalate/(R)-2-methylmalate dehydratase small subunit: leuD_1, leuD_2.
Step 4: D-erythro-3-Methylmalate <=> 2-Oxobutanoate. 2-Oxobutanoate + CO2 + NADH + H+ <=> D-erythro-3-Methylmalate + NAD+ (R00994, EC 1.1.1.85). Catalysed by 3-isopropylmalate dehydrogenase: leuB.

## Hydroxyproline degradation, trans-4-hydroxy-L-proline => 2-oxoglutarate (module M00948, partly present)
Step 1: Hydroxyproline <=> cis-4-Hydroxy-D-proline (R03296, EC 5.1.1.8). Catalysed by 4-hydroxyproline epimerase: PtoMrB4_26290.
Step 2: cis-4-Hydroxy-D-proline <=> 1-Pyrroline-4-hydroxy-2-carboxylate. Reaction R11428. No gene is listed for this step.
Step 3: 1-Pyrroline-4-hydroxy-2-carboxylate <=> 2,5-Dioxopentanoate. 1-Pyrroline-4-hydroxy-2-carboxylate + H2O <=> 2,5-Dioxopentanoate + Ammonia (R02280, EC 3.5.4.22). Catalysed by 1-pyrroline-4-hydroxy-2-carboxylate deaminase: dapA_1 (PtoMrB4_26300).
Step 4: 2,5-Dioxopentanoate <=> 2-Oxoglutarate. 2,5-Dioxopentanoate + NADP+ + H2O <=> 2-Oxoglutarate + NADPH + H+ (R00264, EC 1.2.1.26). Catalysed by 2,5-dioxopentanoate dehydrogenase: PtoMrB4_26310.

## Thiamine salvage pathway, HMP/HET => TMP (module M00899, partly present)
Step 1: 5-(2-Hydroxyethyl)-4-methylthiazole <=> 4-Methyl-5-(2-phosphooxyethyl)thiazole. Reaction R04448. No gene is listed for this step.
Step 2: New starting compound: 4-Amino-5-hydroxymethyl-2-methylpyrimidine <=> 4-Amino-2-methyl-5-(phosphooxymethyl)pyrimidine. ATP + 4-Amino-5-hydroxymethyl-2-methylpyrimidine <=> ADP + 4-Amino-2-methyl-5-(phosphooxymethyl)pyrimidine (R03471, EC 2.7.1.49). Catalysed by hydroxymethylpyrimidine/phosphomethylpyrimidine kinase: thiD.
Step 3: 4-Amino-2-methyl-5-(phosphooxymethyl)pyrimidine <=> 4-Amino-5-hydroxymethyl-2-methylpyrimidine diphosphate. Reaction R04509 (thiD), as in step 7 of module M00895.
Step 4: 4-Amino-5-hydroxymethyl-2-methylpyrimidine diphosphate + 4-Methyl-5-(2-phosphooxyethyl)thiazole <=> Thiamin monophosphate. 4-Amino-5-hydroxymethyl-2-methylpyrimidine diphosphate + 4-Methyl-5-(2-phosphooxyethyl)thiazole <=> Diphosphate + Thiamin monophosphate (R03223, EC 2.5.1.3). Catalysed by thiamine-phosphate pyrophosphorylase: thiE.

## Acylglycerol degradation (module M00098, partly present)
Step 1: Triacylglycerol <=> 1,2-Diacyl-sn-glycerol. Triacylglycerol + H2O <=> 1,2-Diacyl-sn-glycerol + Fatty acid (R02250, EC 3.1.1.3). Catalysed by triacylglycerol lipase: lip_1 (PtoMrB4_18280), lip_2 (PtoMrB4_18300).
Step 2: 1,2-Diacyl-sn-glycerol <=> 1-Acylglycerol. 1,2-Diacyl-sn-glycerol + H2O <=> 1-Acylglycerol + Fatty acid (R02687, EC 3.1.1.3). Catalysed by triacylglycerol lipase: lip_1, lip_2.
Step 3: 1-Acylglycerol <=> Glycerol. Reaction R01351. No gene is listed for this step.

## Glycogen degradation, glycogen => glucose-6P (module M00855, partly present)
Step 1: Starch <=> D-Glucose 1-phosphate. Starch + Orthophosphate <=> Amylose + D-Glucose 1-phosphate (R02111, EC 2.4.1.1). Catalysed by glycogen phosphorylase: glgP (PtoMrB4_31690); 4-alpha-glucanotransferase: PtoMrB4_29030.
Step 2: D-Glucose 1-phosphate <=> D-Glucose 6-phosphate (R08639, EC 5.4.2.2). Catalysed by phosphomannomutase / phosphoglucomutase: PtoMrB4_01620.

## GDP-DDmanHep biosynthesis, sedoheptulose-7P => GDP-DDmanHep (module M01028, partly present)
Step 1: Sedoheptulose 7-phosphate <=> D-glycero-alpha-D-manno-Heptose 7-phosphate (R09769, EC 5.3.1.28). Catalysed by D-sedoheptulose 7-phosphate isomerase: gmhA_1, gmhA_2.
Step 2: D-glycero-alpha-D-manno-Heptose 7-phosphate <=> D-glycero-alpha-D-manno-Heptose 1,7-bisphosphate. Reaction R09770. No gene is listed for this step.
Step 3: D-glycero-alpha-D-manno-Heptose 1,7-bisphosphate <=> D-glycero-alpha-D-manno-Heptose 1-phosphate. D-glycero-alpha-D-manno-Heptose 1,7-bisphosphate + H2O <=> D-glycero-alpha-D-manno-Heptose 1-phosphate + Orthophosphate (R09771, EC 3.1.3.83). Catalysed by D-glycero-D-manno-heptose 1,7-bisphosphate phosphatase: gmhB.
Step 4: D-glycero-alpha-D-manno-Heptose 1-phosphate <=> GDP-D-glycero-alpha-D-manno-heptose. Reaction R09772. No gene is listed for this step.

## Dimethylsulfoniopropionate (DMSP) degradation, demethylation pathway, DMSP => methanethiol (module M00990, partly present)
Step 1: S,S-Dimethyl-beta-propiothetin <=> 3-(Methylthio)propanoate. Reaction R10333. No gene is listed for this step.
Step 2: 3-(Methylthio)propanoate <=> 3-(Methylthio)propanoyl-CoA. ATP + 3-(Methylthio)propanoate + CoA <=> AMP + Diphosphate + 3-(Methylthio)propanoyl-CoA (R10820, EC 6.2.1.44). Catalysed by 3-(methylthio)propionyl---CoA ligase: PtoMrB4_19450.
Step 3: 3-(Methylthio)propanoyl-CoA <=> 3-(Methylthio)acryloyl-CoA. 3-(Methylthio)propanoyl-CoA + Acceptor <=> 3-(Methylthio)acryloyl-CoA + Reduced acceptor (R11130, EC 1.3.99.41). Catalysed by 3-(methylsulfanyl)propanoyl-CoA dehydrogenase: PtoMrB4_05330, PtoMrB4_05350, PtoMrB4_05360, PtoMrB4_19440, PtoMrB4_40660, PtoMrB4_53440.
Step 4: 3-(Methylthio)acryloyl-CoA <=> Methanethiol + Acetaldehyde. Reaction R10936. No gene is listed for this step.

## UDP-QuiNAc biosynthesis, UDP-GlcNAc => UDP-QuiNAc (module M01009, partly present)
Step 1: UDP-N-acetyl-alpha-D-glucosamine <=> UDP-2-acetamido-4-dehydro-2,6-dideoxyglucose. Reaction R10266. No gene is listed for this step.
Step 2: UDP-2-acetamido-4-dehydro-2,6-dideoxyglucose <=> UDP-2-acetamido-2,6-dideoxy-alpha-D-glucose. UDP-2-acetamido-4-dehydro-2,6-dideoxyglucose + NADPH + H+ <=> UDP-2-acetamido-2,6-dideoxy-alpha-D-glucose + NADP+ (R12556, EC 1.1.1.426). Catalysed by UDP-N-acetyl-alpha-D-quinovosamine dehydrogenase: PtoMrB4_38510. Alternatively: UDP-2-acetamido-4-dehydro-2,6-dideoxyglucose + NADH + H+ <=> UDP-2-acetamido-2,6-dideoxy-alpha-D-glucose + NAD+ (R12760, EC 1.1.1.426). Catalysed by UDP-N-acetyl-alpha-D-quinovosamine dehydrogenase: PtoMrB4_38510.

## Further reactions
- (25R)-3alpha,7alpha,12alpha-Trihydroxy-5beta-cholestan-26-oyl-CoA <=> (25S)-3alpha,7alpha,12alpha-Trihydroxy-5beta-cholestan-26-oyl-CoA (R08734, EC 5.1.99.4). Catalysed by alpha-methylacyl-CoA racemase: PtoMrB4_16480.
- (25R)-3alpha,7alpha-Dihydroxy-5beta-cholestanoyl-CoA <=> (25S)-3alpha,7alpha-Dihydroxy-5beta-cholestanoyl-CoA (R08739, EC 5.1.99.4). Catalysed by alpha-methylacyl-CoA racemase: PtoMrB4_16480.
- 3-Oxopropanoate <=> 3-Hydroxypropanoate. 3-Hydroxypropanoate + NADP+ <=> 3-Oxopropanoate + NADPH + H+ (R09289, EC 1.1.1.-). Catalysed by 3-hydroxy acid dehydrogenase / malonic semialdehyde reductase: PtoMrB4_50280.
- 3-Hydroxypropionyl-CoA <=> Propenoyl-CoA. 3-Hydroxypropionyl-CoA <=> Propenoyl-CoA + H2O (R03045, EC 4.2.1.17). Catalysed by enoyl-CoA hydratase: paaF, PtoMrB4_44000; 3-hydroxyacyl-CoA dehydrogenase / enoyl-CoA hydratase / 3-hydroxybutyryl-CoA epimerase: PtoMrB4_20700; 3-hydroxyacyl-CoA dehydrogenase / enoyl-CoA hydratase / 3-hydroxybutyryl-CoA epimerase / enoyl-CoA isomerase: fadB.
- 2-Hydroxy-2,4-pentadienoate <=> 4-Hydroxy-2-oxopentanoate. 2-Hydroxy-2,4-pentadienoate + H2O <=> 4-Hydroxy-2-oxopentanoate (R02601, EC 4.2.1.80). Catalysed by 2-keto-4-pentenoate hydratase: PtoMrB4_20990.
- 3-Oxo-OPC8-CoA <=> OPC6-CoA. OPC6-CoA + Acetyl-CoA <=> CoA + 3-Oxo-OPC8-CoA (R07891, EC 2.3.1.16). Catalysed by acetyl-CoA acyltransferase: fadA, PtoMrB4_40880.
- 3-Oxo-OPC6-CoA <=> OPC4-CoA. OPC4-CoA + Acetyl-CoA <=> CoA + 3-Oxo-OPC6-CoA (R07895, EC 2.3.1.16). Catalysed by acetyl-CoA acyltransferase: fadA, PtoMrB4_40880.
- 3-Oxo-OPC4-CoA <=> (+)-7-Isojasmonic acid CoA. (+)-7-Isojasmonic acid CoA + Acetyl-CoA <=> CoA + 3-Oxo-OPC4-CoA (R07899, EC 2.3.1.16). Catalysed by acetyl-CoA acyltransferase: fadA, PtoMrB4_40880.
- (R)-3-Hydroxybutanoyl-CoA <=> Crotonoyl-CoA. (R)-3-Hydroxybutanoyl-CoA <=> Crotonoyl-CoA + H2O (R03027, EC 4.2.1.55). Catalysed by 3-hydroxybutyryl-CoA dehydratase: PtoMrB4_14930.
- 2-Oxoglutarate <=> L-Glutamate. L-Glutamate + NADP+ + H2O <=> 2-Oxoglutarate + Ammonia + NADPH + H+ (R00248, EC 1.4.1.13, 1.4.1.4). Catalysed by glutamate dehydrogenase (NADP+): gdhA (PtoMrB4_10520); glutamate synthase (NADPH) large chain: gltB (PtoMrB4_52000); glutamate synthase (NADPH) small chain: gltD (PtoMrB4_51990).
- D-Erythrose 4-phosphate + Glycerone phosphate <=> Sedoheptulose 1,7-bisphosphate. Sedoheptulose 1,7-bisphosphate <=> Glycerone phosphate + D-Erythrose 4-phosphate (R01829, EC 4.1.2.13). Catalysed by fructose-bisphosphate aldolase, class II: fba.
- (S)-3-Hydroxy-3-methylglutaryl-CoA <=> (R)-Mevalonate. (R)-Mevalonate + CoA + 2 NADP+ <=> (S)-3-Hydroxy-3-methylglutaryl-CoA + 2 NADPH + 2 H+ (R02082, EC 1.1.1.34). Catalysed by hydroxymethylglutaryl-CoA reductase (NADPH): PtoMrB4_28080.
- trans-Anhydromevalonate 5-phosphate <=> Isopentenyl phosphate. trans-Anhydromevalonate 5-phosphate <=> Isopentenyl phosphate + CO2 (R12895, EC 4.1.1.126). Catalysed by flavin prenyltransferase: ubiX.
- Phosphoenolpyruvate <=> Pyruvate. ATP + Pyruvate <=> ADP + Phosphoenolpyruvate (R00200, EC 2.7.1.40). Catalysed by pyruvate kinase: pykA (PtoMrB4_13340), pykF (PtoMrB4_35820).
- (5S,6S)-6-Amino-5-hydroxycyclohexa-1,3-diene-1-carboxylate <=> (1R,6S)-6-Amino-5-oxocyclohex-2-ene-1-carboxylate (R09707, EC 5.3.3.17). Catalysed by trans-2,3-dihydro-3-hydroxyanthranilate isomerase: PtoMrB4_09970.
- 1,4-Dihydroxy-2-naphthoyl-CoA <=> 1,4-Dihydroxy-2-naphthoate. 1,4-Dihydroxy-2-naphthoyl-CoA + H2O <=> 1,4-Dihydroxy-2-naphthoate + CoA (R07262, EC 3.1.2.28). Catalysed by 1,4-dihydroxy-2-naphthoyl-CoA hydrolase: PtoMrB4_22040.
- L-Lysine <=> D-Lysine (R00460, EC 5.1.1.10). Catalysed by amino-acid racemase: PtoMrB4_51650.
- Delta1-Piperideine-2-carboxylate <=> L-Pipecolate. L-Pipecolate + NADP+ <=> Delta1-Piperideine-2-carboxylate + NADPH + H+ (R02203, EC 1.5.1.21). Catalysed by delta1-piperideine-2-carboxylate reductase: PtoMrB4_26280.
- L-Pipecolate <=> (S)-2,3,4,5-Tetrahydropyridine-2-carboxylate. (S)-2,3,4,5-Tetrahydropyridine-2-carboxylate <=> L-Pipecolate (R08414). Catalysed by L-pipecolate oxidase: PtoMrB4_50350.
- L-2-Aminoadipate 6-semialdehyde <=> L-2-Aminoadipate (R13037). Catalysed by L-aminoadipate-semialdehyde dehydrogenase: PtoMrB4_50360.
- 2-Phosphoglycolate <=> Glycolate. 2-Phosphoglycolate + H2O <=> Glycolate + Orthophosphate (R01334, EC 3.1.3.18). Catalysed by phosphoglycolate phosphatase: PtoMrB4_00510, gph1 (PtoMrB4_06220), PtoMrB4_40540.
- Uridine <=> alpha-D-Ribose 1-phosphate. Uridine + Orthophosphate <=> Uracil + alpha-D-Ribose 1-phosphate (R01876, EC 2.4.2.2). Catalysed by purine/pyrimidine-nucleoside phosphorylase: PtoMrB4_35500.
- D-Ribulose 1-phosphate <=> Glycerone phosphate. D-Ribulose 1-phosphate <=> Glycerone phosphate + Glycolaldehyde (R12696, EC 4.1.2.17). Catalysed by L-fuculose-phosphate aldolase: PtoMrB4_51120.
- Demethylmenaquinol <=> Menaquinol. Demethylmenaquinol + S-Adenosyl-L-methionine <=> Menaquinol + S-Adenosyl-L-homocysteine (R09736, EC 2.1.1.163). Catalysed by demethylmenaquinone methyltransferase / 2-methoxy-6-polyprenyl-1,4-benzoquinol methylase: ubiE.
- UDP-glucose <=> UDP-glucuronate. UDP-glucose + H2O + 2 NAD+ <=> UDP-glucuronate + 2 NADH + 2 H+ (R00286, EC 1.1.1.22). Catalysed by UDPglucose 6-dehydrogenase: udg (PtoMrB4_23830).
- trans-3-Hydroxycinnamate <=> trans-2,3-Dihydroxycinnamate. trans-3-Hydroxycinnamate + Oxygen + NADH + H+ <=> trans-2,3-Dihydroxycinnamate + H2O + NAD+ (R06787, EC 1.14.13.127). Catalysed by 3-(3-hydroxy-phenyl)propionate hydroxylase: mhpA (PtoMrB4_20980).
- Coproporphyrin III <=> Fe-coproporphyrin III. Fe-coproporphyrin III + 2 H+ <=> Coproporphyrin III + Fe2+ (R11329, EC 4.99.1.9). Catalysed by protoporphyrin/coproporphyrin ferrochelatase: hemH.
- Oxaloacetate <=> L-Aspartate. L-Aspartate + 2-Oxoglutarate <=> Oxaloacetate + L-Glutamate (R00355, EC 2.6.1.1). Catalysed by aspartate aminotransferase: phhC.
- Pyruvate <=> L-Alanine. L-Alanine + 2-Oxoglutarate <=> Pyruvate + L-Glutamate (R00258, EC 2.6.1.2). Catalysed by alanine-synthesizing transaminase: PtoMrB4_32260.
- N-Acetyl-L-citrulline <=> L-Citrulline. N-Acetyl-L-citrulline + H2O <=> Acetate + L-Citrulline (R09107, EC 3.5.1.16). Catalysed by acetylornithine deacetylase: argE, PtoMrB4_49340, PtoMrB4_53650.
- Indoleglycerol phosphate <=> Indole. Indoleglycerol phosphate <=> Indole + D-Glyceraldehyde 3-phosphate (R02340, EC 4.2.1.20). Catalysed by tryptophan synthase alpha chain: trpA; tryptophan synthase beta chain: trpB.
- Acetate <=> Acetyl-CoA. ATP + Acetate + CoA <=> AMP + Diphosphate + Acetyl-CoA (R00235, EC 6.2.1.1). Catalysed by acetyl-CoA synthetase: PtoMrB4_27190, acsA1 (PtoMrB4_40150), acsA2 (PtoMrB4_48440).
- 5,10-Methylenetetrahydrofolate <=> 5-Methyltetrahydrofolate. 5-Methyltetrahydrofolate + NAD+ <=> 5,10-Methylenetetrahydrofolate + NADH + H+ (R07168, EC 1.5.1.54). Catalysed by methylenetetrahydrofolate reductase (NADH): metF (PtoMrB4_04090), met13 (PtoMrB4_08780).
- D-Galactonate <=> 2-Dehydro-3-deoxy-D-galactonate. D-Galactonate <=> 2-Dehydro-3-deoxy-D-galactonate + H2O (R03033, EC 4.2.1.6). Catalysed by galactonate dehydratase: PtoMrB4_31320.
- D-Glyceraldehyde 3-phosphate <=> 3-Phospho-D-glycerate. D-Glyceraldehyde 3-phosphate + NADP+ + H2O <=> 3-Phospho-D-glycerate + NADPH + H+ (R01058, EC 1.2.1.9). Catalysed by glyceraldehyde-3-phosphate dehydrogenase (NADP+): PtoMrB4_24270.
- 5-Aminopentanal <=> 5-Aminopentanoate. 5-Aminopentanal + NAD+ + H2O <=> 5-Aminopentanoate + NADH + H+ (R12215, EC 1.2.1.19). Catalysed by aminobutyraldehyde dehydrogenase: PtoMrB4_28860, prr (PtoMrB4_28910).
